Vitamin B2 metabolism in Helicobacter pylori Gambia94 24
Subsystem of AGORA2 Helicobacter pylori Gambia94 24, a genome-scale metabolic model of Helicobacter pylori Gambia94 24, version 2.01. It holds 11 reactions and 13 genes.
Reactions are grouped by the subsystem they have in other AGORA2 strains.

reaction | equation | compartment | EC | gene rule | PMID
DB4PS: 3,4-Dihydroxy-2-butanone-4-phosphate synthase | D-ribulose 5-phosphate(2-) → 3,4-dihydroxy-2-butanone 4-phosphate + Formate + proton | cytoplasm | 4.1.99.12 | 907240.3.831_6.peg | -
RBFSa: riboflavin synthase | 4-(1-D-Ribitylamino)-5-aminouracil + 3,4-dihydroxy-2-butanone 4-phosphate → 6,7-Dimethyl-8-(1-D-ribityl)lumazine + 2 Water + hydrogenphosphate | cytoplasm | 2.5.1.9 | 907240.3.2_8.peg | -
RBFSb: riboflavin synthase | 2 6,7-Dimethyl-8-(1-D-ribityl)lumazine → 4-(1-D-Ribitylamino)-5-aminouracil + Riboflavin | cytoplasm | 2.5.1.9 | 907240.3.1676_10.peg | -
RBFK: Riboflavin Kinase | ATP + Riboflavin → ADP + FMN + proton | cytoplasm | 2.7.1.26 | 907240.3.392_17_19.peg | -
FMNAT: FMN Adenylyltransferase | ATP + FMN + proton → Flavin adenine dinucleotide oxidized + Diphosphate | cytoplasm | 2.7.7.2 | 907240.3.392_17_19.peg | -
DHPPDA2: diaminohydroxyphosphoribosylaminopryrimidine deaminase (25drapp) | 2,5-Diamino-6-(ribosylamino)-4-(3H)-pyrimidinone 5-phosphate + Water + proton → 5-Amino-6-(5-phosphoribosylamino)uracil + Ammonium | cytoplasm | 3.5.4.26 | 907240.3."1581_2_5.peg or 907240.3.304_4".peg | -
APRAUR: 5-amino-6-(5-phosphoribosylamino)uracil reductase | 5-Amino-6-(5-phosphoribosylamino)uracil + proton + Nicotinamide adenine dinucleotide phosphate - reduced → 5-Amino-6-(5-phosphoribitylamino)uracil + Nicotinamide adenine dinucleotide phosphate | cytoplasm | 1.1.1.193 | 907240.3.1581_2_5.peg | -
FERO: Ferroxidase | 4 Fe2+ + 4 proton + O2 → 4 Fe3+ + 2 Water | cytoplasm | 1.16.3.1 | HPGAM_RS01340 | -
GTPCII: GTP cyclohydrolase II | GTP + 3 Water → 2,5-Diamino-6-hydroxy-4-(5-phosphoribosylamino)-pyrimidine + Formate + 2 proton + Diphosphate | cytoplasm | 3.5.4.25 | 907240.3."828.peg or 907240.3.831_6".peg | -
DHPPDA: diaminohydroxyphosphoribosylaminopyrimidine deaminase | 2,5-Diamino-6-hydroxy-4-(5-phosphoribosylamino)-pyrimidine + Water + proton → 5-Amino-6-(5-phosphoribosylamino)uracil + Ammonium | cytoplasm | 3.5.4.26 | (WP_000852755.1 or HPGAM_RS07630) and HPGAM_RS07630 | -
GTPDPK: GTP diphosphokinase | ATP + GTP → AMP + Guanosine 3-diphosphate 5-triphosphate + proton | cytoplasm | 2.7.6.5 | HPGAM_RS03870 | -

Genes: 907240.3.1581_2_5.peg, 907240.3.831_6.peg, WP_000852755.1, HPGAM_RS07630, 907240.3."1581_2_5.peg, 907240.3.304_4".peg, HPGAM_RS01340, 907240.3.392_17_19.peg, 907240.3."828.peg, 907240.3.831_6".peg, HPGAM_RS03870, 907240.3.2_8.peg, 907240.3.1676_10.peg